Cardiolipin Biosynthesis CL(15:0/a-17:0/21:0/i-24:0) (SMP0300708, PW306351)

Organism: Mus musculus
Category: Metabolite Pathway / Metabolic
Propagated by homology from PW224380

Summary:
Cardiolipin (CL) is an important component of the inner mitochondrial membrane where it constitutes about 20% of the total lipid composition. It is essential for the optimal function of numerous enzymes that are involved in mitochondrial energy metabolism (Wikipedia). Cardiolipin biosynthesis occurs mainly in the mitochondria, but there also exists an alternative synthesis route for CDP-diacylglycerol that takes place in the endoplasmic reticulum. This second route may supplement this pathway. All membrane-localized enzymes are coloured dark green in the image. First, dihydroxyacetone phosphate (or glycerone phosphate) from glycolysis is used by the cytosolic enzyme glycerol-3-phosphate dehydrogenase [NAD(+)] to synthesize sn-glycerol 3-phosphate. Second, the mitochondrial outer membrane enzyme glycerol-3-phosphate acyltransferase esterifies an acyl-group to the sn-1 position of sn-glycerol 3-phosphate to form 1-acyl-sn-glycerol 3-phosphate (lysophosphatidic acid or LPA). Third, the enzyme 1-acyl-sn-glycerol-3-phosphate acyltransferase converts LPA into phosphatidic acid (PA or 1,2-diacyl-sn-glycerol 3-phosphate) by esterifying an acyl-group to the sn-2 position of the glycerol backbone. PA is then transferred to the inner mitochondrial membrane to continue cardiolipin synthesis. Fourth, magnesium-dependent phosphatidate cytidylyltransferase catalyzes the conversion of PA into CDP-diacylglycerol. Fifth, CDP-diacylglycerol--glycerol-3-phosphate 3-phosphatidyltransferase synthesizes phosphatidylglycerophosphate (PGP). Sixth, phosphatidylglycerophosphatase and protein-tyrosine phosphatase dephosphorylates PGP to form phosphatidylglycerol (PG). Last, cardiolipin synthase catalyzes the synthesis of cardiolipin by transferring a phosphatidyl group from a second CDP-diacylglycerol to PG. It requires a divalent metal cation cofactor.

Reactions among these elements:
1. Dihydroxyacetone phosphate + NADH => Glycerol 3-phosphate + NAD; enzyme: Glycerol-3-phosphate dehydrogenase [NAD(+)], cytoplasmic (Gpd1)
2. CDP-DG(15:0/15:0) + Glycerol 3-phosphate => PGP(15:0/15:0) + Cytidine monophosphate; enzyme: CDP-diacylglycerol--glycerol-3-phosphate 3-phosphatidyltransferase, mitochondrial

Proteins:
Glycerol-3-phosphate dehydrogenase [NAD(+)], cytoplasmic (Gpd1, P13707); Glycerol-3-phosphate dehydrogenase [NAD(+)], cytoplasmic (Gpd1, Q5DTS5); 1-Acyl-sn-glycerol-3-phosphate acyltransferase epsilon (Agpat5, Q9D1E8); 1-acyl-sn-glycerol-3-phosphate acyltransferase epsilon (Agpat5, Q8CGN6); Phosphatidate cytidylyltransferase 2 (Cds2, Q99L43); Phosphatidate cytidylyltransferase 2 (Cds2, Q6NSU1); CDP-diacylglycerol--glycerol-3-phosphate 3-phosphatidyltransferase, mitochondrial (Pgs1, Q8BHF7); CDP-diacylglycerol--glycerol-3-phosphate 3-phosphatidyltransferase, mitochondrial (Pgs1, Q8R4R7); Phosphatidylglycerophosphatase and protein-tyrosine phosphatase 1 (Ptpmt1, Q66GT5); Phosphatidylglycerophosphatase and protein-tyrosine phosphatase 1 (Ptpmt1, Q9D622); Glycerol-3-phosphate acyltransferase; Cardiolipin synthase

Genes in the diagram:
Gpam, Crls1

Metabolites:
CDP-DG(15:0/15:0); Coenzyme A; Cytidine monophosphate; Cytidine triphosphate; Dihydroxyacetone phosphate; Glycerol 3-phosphate; Hydrogen Ion; LysoPA(15:0/0:0); NAD; NADH; Oleoyl-CoA; PA(15:0/15:0); PG(16:0/16:0); PGP(15:0/15:0); Phosphate; Pyrophosphate; Tetradecanoyl-CoA ; Water

References:
PMID 3027100, PMID 3755721, PMID 3015943, PMID 1721057, PMID 16682971, PMID 16141072